Cardiolipin Biosynthesis CL(18:2(9Z,12Z)/18:1(9Z)/20:5(5Z,8Z,11Z,14Z,17Z)/20:4(5Z,8Z,11Z,14Z)) (PW300937)

Organism: Mus musculus
Category: Metabolic
Propagated by homology from PW219224

Summary
Cardiolipin (CL) is an important component of the inner mitochondrial membrane where it constitutes about 20% of the total lipid composition. It is essential for the optimal function of numerous enzymes that are involved in mitochondrial energy metabolism (Wikipedia). Cardiolipin biosynthesis occurs mainly in the mitochondria, but there also exists an alternative synthesis route for CDP-diacylglycerol that takes place in the endoplasmic reticulum. This second route may supplement this pathway. All membrane-localized enzymes are coloured dark green in the image. First, dihydroxyacetone phosphate (or glycerone phosphate) from glycolysis is used by the cytosolic enzyme glycerol-3-phosphate dehydrogenase [NAD(+)] to synthesize sn-glycerol 3-phosphate. Second, the mitochondrial outer membrane enzyme glycerol-3-phosphate acyltransferase esterifies an acyl-group to the sn-1 position of sn-glycerol 3-phosphate to form 1-acyl-sn-glycerol 3-phosphate (lysophosphatidic acid or LPA). Third, the enzyme 1-acyl-sn-glycerol-3-phosphate acyltransferase converts LPA into phosphatidic acid (PA or 1,2-diacyl-sn-glycerol 3-phosphate) by esterifying an acyl-group to the sn-2 position of the glycerol backbone. PA is then transferred to the inner mitochondrial membrane to continue cardiolipin synthesis. Fourth, magnesium-dependent phosphatidate cytidylyltransferase catalyzes the conversion of PA into CDP-diacylglycerol. Fifth, CDP-diacylglycerol--glycerol-3-phosphate 3-phosphatidyltransferase synthesizes phosphatidylglycerophosphate (PGP). Sixth, phosphatidylglycerophosphatase and protein-tyrosine phosphatase dephosphorylates PGP to form phosphatidylglycerol (PG). Last, cardiolipin synthase catalyzes the synthesis of cardiolipin by transferring a phosphatidyl group from a second CDP-diacylglycerol to PG. It requires a divalent metal cation cofactor.

Reactions among these elements
1. Dihydroxyacetone phosphate + NADH => Glycerol 3-phosphate + NAD; catalysed by Glycerol-3-phosphate dehydrogenase [NAD(+)], cytoplasmic (Gpd1)
2. Linoleoyl-CoA + Glycerol 3-phosphate => Coenzyme A + LysoPA(18:2(9Z,12Z)/0:0); catalysed by Glycerol-3-phosphate acyltransferase (Gpam), glycerol-3-phosphate acyltransferase
3. LysoPA(18:2(9Z,12Z)/0:0) + Oleoyl-CoA => PA(18:2(9Z,12Z)/18:1(9Z)) + Coenzyme A; catalysed by 1-Acyl-sn-glycerol-3-phosphate acyltransferase epsilon (Agpat5)
4. Cytidine triphosphate + PA(18:2(9Z,12Z)/18:1(9Z)) => Pyrophosphate + CDP-DG(18:2(9Z,12Z)/18:1(9Z)); catalysed by Phosphatidate cytidylyltransferase 2 (Cds2)
5. CDP-DG(18:2(9Z,12Z)/18:1(9Z)) + Glycerol 3-phosphate => PGP(18:2(9Z,12Z)/18:1(9Z)) + Cytidine monophosphate; catalysed by CDP-diacylglycerol--glycerol-3-phosphate 3-phosphatidyltransferase, mitochondrial (Pgs1)

Proteins
Glycerol-3-phosphate dehydrogenase [NAD(+)], cytoplasmic (Gpd1, P13707); Glycerol-3-phosphate dehydrogenase [NAD(+)], cytoplasmic (Gpd1, Q5DTS5); 1-Acyl-sn-glycerol-3-phosphate acyltransferase epsilon (Agpat5, Q9D1E8); 1-acyl-sn-glycerol-3-phosphate acyltransferase epsilon (Agpat5, Q8CGN6); Phosphatidate cytidylyltransferase 2 (Cds2, Q99L43); Phosphatidate cytidylyltransferase 2 (Cds2, Q6NSU1); CDP-diacylglycerol--glycerol-3-phosphate 3-phosphatidyltransferase, mitochondrial (Pgs1, Q8BHF7); CDP-diacylglycerol--glycerol-3-phosphate 3-phosphatidyltransferase, mitochondrial (Pgs1, Q8R4R7); Phosphatidylglycerophosphatase and protein-tyrosine phosphatase 1 (Ptpmt1, Q66GT5); Phosphatidylglycerophosphatase and protein-tyrosine phosphatase 1 (Ptpmt1, Q9D622); Glycerol-3-phosphate acyltransferase; Cardiolipin synthase

Genes in the diagram
Gpam, Crls1

Metabolites
CDP-DG(18:2(9Z,12Z)/18:1(9Z)); Coenzyme A; Cytidine monophosphate; Cytidine triphosphate; Dihydroxyacetone phosphate; Glycerol 3-phosphate; Hydrogen Ion; Linoleoyl-CoA; LysoPA(18:2(9Z,12Z)/0:0); NAD; NADH; Oleoyl-CoA; PA(18:2(9Z,12Z)/18:1(9Z)); PG(16:0/16:0); PGP(18:2(9Z,12Z)/18:1(9Z)); Phosphate; Pyrophosphate; Water